Glycerophospholipid metabolism - Rickettsia typhi TH1527
KEGG pathway rtt00564
Organism: Rickettsia typhi TH1527 (Prokaryotes > Bacteria > Alphaproteobacteria > Rickettsia)
Projected from a reference pathway through KEGG orthologs, so not all of it need apply to this organism.
Class: Metabolism > Lipid metabolism

Phosphatidylethanolamine (PE) biosynthesis, PA => PS => PE (module M00093, complete in this genome):
1. Phosphatidate => CDP-diacylglycerol. CTP + Phosphatidate <=> Diphosphate + CDP-diacylglycerol (R01799, EC 2.7.7.41). Catalysed by phosphatidate cytidylyltransferase: RTTH1527_02020.
2. CDP-diacylglycerol => Phosphatidylserine. CDP-diacylglycerol + L-Serine <=> CMP + Phosphatidylserine (R01800, EC 2.7.8.8). Catalysed by CDP-diacylglycerol---serine O-phosphatidyltransferase: RTTH1527_01135.
3. Phosphatidylserine => Phosphatidylethanolamine. Phosphatidylserine <=> Phosphatidylethanolamine + CO2 (R02055, EC 4.1.1.65). Catalysed by phosphatidylserine decarboxylase: RTTH1527_01130.

Further reactions:
- Phosphatidylcholine => Phosphatidate. Phosphatidylcholine + H2O <=> Phosphatidate + Choline (R01310, EC 3.1.4.4). Catalysed by phospholipase D: RTTH1527_03875.
- sn-Glycerol 3-phosphate <=> Glycerone phosphate. sn-Glycerol 3-phosphate + NAD+ <=> Glycerone phosphate + NADH + H+ (R00842, EC 1.1.1.94). Catalysed by glycerol-3-phosphate dehydrogenase (NAD(P)+): gpsA (RTTH1527_02110).
- 1-Acyl-sn-glycerol 3-phosphate => Phosphatidate. Phosphatidate + CoA <=> 1-Acyl-sn-glycerol 3-phosphate + Acyl-CoA (R02241, EC 2.3.1.51). Catalysed by 1-acyl-sn-glycerol-3-phosphate acyltransferase: RTTH1527_02235.
- sn-Glycerol 3-phosphate <=> Glycerone phosphate. sn-Glycerol 3-phosphate + NADP+ <=> Glycerone phosphate + NADPH + H+ (R00844, EC 1.1.1.94). Catalysed by glycerol-3-phosphate dehydrogenase (NAD(P)+): gpsA.
- Phosphatidylethanolamine => Phosphatidate. Phosphatidylethanolamine + H2O <=> Ethanolamine + Phosphatidate (R02051, EC 3.1.4.4). Catalysed by phospholipase D: RTTH1527_03875.
- 2-Acyl-sn-glycero-3-phosphoethanolamine => Phosphatidylethanolamine. Acyl-[acyl-carrier protein] + 2-Acyl-sn-glycero-3-phosphoethanolamine <=> Acyl-carrier protein + Phosphatidylethanolamine (R04864, EC 2.3.1.40). Catalysed by acyl-[acyl-carrier-protein]-phospholipid O-acyltransferase / long-chain-fatty-acid--[acyl-carrier-protein] ligase: RTTH1527_02940.
- Phosphatidylglycerophosphate => Phosphatidylglycerol. Phosphatidylglycerophosphate + H2O <=> Phosphatidylglycerol + Orthophosphate (R02029, EC 3.1.3.27). Catalysed by phosphatidylglycerophosphatase A: RTTH1527_03535.
- CDP-diacylglycerol + Phosphatidylglycerol => Cardiolipin. Phosphatidylglycerol + CDP-diacylglycerol <=> Cardiolipin + CMP (R02030, EC 2.7.8.41). Catalysed by cardiolipin synthase (CMP-forming): RTTH1527_00395.

Modules complete in this genome:
- Phosphatidylethanolamine (PE) biosynthesis, PA => PS => PE (M00093)
